E_lenta (behzadk/ParaGEM): genome-scale metabolic model of an organism or community that the file does not name
File E_lenta.xml in the GitHub repository behzadk/ParaGEM.

The model has 1229 reactions, 937 metabolites and 554 genes. Metabolites by compartment: cytosol 704, periplasm 121, extracellular space 112.
The model file names no subsystems; reactions are grouped by the subsystem or pathway that their identifiers have in BiGG, VMH, KEGG or MetaCyc, so a group may be only a fragment of its pathway.

Subsystems (reactions, genes):
- Exchange and demand reactions: 114, 0
- Cell Envelope Biosynthesis: 107, 49
- Glycerophospholipid metabolism: 102, 12
- Cofactor and Prosthetic Group Biosynthesis: 101, 82
- Transport, Inner Membrane: 96, 45
- Nucleotide Salvage Pathway: 86, 45
- Transport: 62, 57
- Alternate Carbon Metabolism: 49, 39
- Membrane Lipid Metabolism: 40, 15
- Transport, extracellular: 31, 19
- Transport, Outer Membrane Porin: 30, 0
- Arginine and proline metabolism: 24, 21
- Purine and Pyrimidine Biosynthesis: 23, 22
- Inorganic Ion Transport and Metabolism: 23, 13
- Tyrosine, Tryptophan, and Phenylalanine Metabolism: 20, 18
- Lipids: 14, 4
- Valine, leucine, and isoleucine metabolism: 14, 11
- Reactions with no subsystem: 14, 12
- Glycolysis / Gluconeogenesis: 14, 15
- Oxidative Phosphorylation: 12, 9
- Methionine Metabolism: 11, 5
- Threonine and Lysine Metabolism: 11, 11
- Amino Acid Metabolism: 10, 10
- Histidine metabolism: 10, 9
- Pentose phosphate pathway: 10, 8
- Murein Recycling: 9, 2
- Citric Acid Cycle: 9, 9
- Pyruvate metabolism: 8, 8
- Cysteine Metabolism: 8, 7
- Cell wall: 8, 4
- Vitamins and Cofactor Biosynthesis: 7, 5
- Glycine and Serine Metabolism: 7, 8
- Folate Metabolism: 7, 6
- Fatty acid synthesis: 6, 0
- Alanine and Aspartate Metabolism: 5, 6
- Methylglyoxal Metabolism: 5, 5
- Amino acids and related molecules: 5, 4
- Murein Biosynthesis: 4, 5
- Fatty Acid Degradation: 4, 5
- Fatty acid activation: 4, 3
- Energy Metabolism: 4, 11
- Glutamate metabolism: 4, 4
- NAD Metabolism: 4, 3
- Lipopolysaccharide Biosynthesis / Recycling: 4, 0
- Nucleotides and nucleic acids: 3, 2
- Butanoate metabolism: 3, 2
- Nucleotide Metabolism: 3, 3
- Glycerolipid metabolism: 3, 3
- Carbohydrates and related molecules: 3, 2
- Pyrimidine metabolism: 3, 2
- Folate biosynthesis: 3, 1
- Galactose metabolism: 3, 2
- Transport, Outer Membrane: 3, 0
- Central Metabolism: 3, 2
- Anaplerotic Reactions: 3, 5
- PHAs Metabolism: 2, 0
- Tryptophan metabolism: 2, 2
- Nitrogen metabolism: 2, 3
- Polyprenyl Metabolism: 2, 1
- Fructose and mannose metabolism: 2, 4
- Nitrite metabolism: 2, 2
- Glycine, serine, alanine, and threonine metabolism: 2, 2
- Biomass and maintenance functions: 2, 4
- TCA cycle: 2, 2
- Gluconeogenesis: 2, 1
- Fatty Acid Metabolism: 2, 0
- Respiration: 2, 2
- Ubiquinone and other terpenoid-quinone biosynthesis: 1, 1
- Aminosugars metabolism: 1, 1
- Carbohydrate Metabolism: 1, 0
- Vitamins & Cofactor Biosynthesis: 1, 1
- Propanoate metabolism: 1, 1
- Nucleotides: 1, 1
- Coenzymes and prosthetic groups: 1, 0
- IMP Biosynthesis: 1, 1
- ATP-driven transport: 1, 3
- ARG transport: 1, 2
- Alternate Carbon and Nitrogen source, Amines and Polyamines Metabolism: 1, 0
- Other Amino Acid Metabolism: 1, 1
- Methane metabolism: 1, 2
- Wood Ljungadhl Pathway: 1, 1
- Teichoic acid biosynthesis: 1, 0
- Putative Transporters: 1, 1
- Glyoxylate and dicarboxylate metabolism: 1, 0
- Calvin cycle/Pentose phosphate pathway: 1, 1
- Glutathione metabolism: 1, 1
- Citrate cycle (TCA cycle): 1, 1
- Photosynthesis: 1, 1
- Nicotinate and nicotinamide metabolism: 1, 1
- Purine metabolism: 1, 1
- Nitrate Reduction Pathway: 1, 0
- Valine, leucine and isoleucine degradation: 1, 0
- Alanine, aspartate and glutamate metabolism: 1, 0
- Oxidoreduction of electron transfer metabolites: 1, 0
- FUM transport: 1, 0
- Phosphate and sulfur: 1, 0
- Sulfur metabolism: 1, 0
- Aminosugar metabolism: 1, 3
- Phenylalanine, tyrosine and tryptophan biosynthesis: 1, 0

Biomass reaction Biomass reaction: 0.0002165 10-Formyltetrahydrofolate + 0.498716 L-Alanine + 0.0002165 S-Adenosyl-L-methionine + 0.28717 L-Arginine + 0.234029 L-Asparagine + 0.234029 L-Aspartate + 52.5472 ATP + 0.00505328 Calcium + 0.00505328 Chloride + 0.00055921 Coenzyme A + 9.70851e-05 Co2+ + 0.129616 CTP + 0.000688333 Cu2+ + 0.0889105 L-Cysteine + 0.0254033 DATP + 0.0262295 DCTP + 0.0262295 DGTP + 0.0254033 DTTP + 0.0002165 Flavin adenine dinucleotide oxidized + 0.00651927 Fe2+ + 0.00758041 Fe3+ + 0.255489 L-Glutamine + 0.255489 L-Glutamate + 0.59478 Glycine + 0.000970851 Glycerol teichoic acid n45 unlinked unsubstituted + 0.000970851 Glycerol teichoic acid n45 unlinked D ala substituted + 0.000970851 Glycerol teichoic acid n45 unlinked glucose substituted + 0.208826 GTP + 47.1848 H2O + 0.0919765 L-Histidine + 0.28206 L-Isoleucine + 0.189503 Potassium + 0.437399 L-Leucine + 4.85426e-05 Lipoteichoic acid n24 linked glucose substituted + 4.85426e-05 Lipoteichoic acid n24 linked N acetyl D glucosamine + 4.85426e-05 Lipoteichoic acid n24 linked D alanine substituted + 4.85426e-05 Lipoteichoic acid n24 linked unsubstituted + 0.333158 L-Lysine + 0.149206 L-Methionine + 0.00842213 Magnesium + 0.0002165 5,10-Methylenetetrahydrofolate + 0.000670858 Mn2+ + 9.70851e-05 Menaquinol 8 + 0.00177763 Nicotinamide adenine dinucleotide + 0.00043397 Nicotinamide adenine dinucleotide phosphate + 0.00970851 Peptidoglycan subunit of Bacillus subtilis + 0.179865 L-Phenylalanine + 0.214611 L-Proline + 0.0002165 Pyridoxal 5'-phosphate + 0.0002165 Riboflavin + 0.209502 L-Serine + 0.00421155 Sulfate + 0.0002165 5,6,7,8-Tetrahydrofolate + 0.0002165 Thiamine diphosphate + 0.246292 L-Threonine + 0.0551861 L-Tryptophan + 0.133876 L-Tyrosine + 0.139904 UTP + 0.410827 L-Valine + 0.00033106 Zinc => 52.3774 ADP + 52.3774 H+ + 52.3732 Phosphate + 0.751345 Diphosphate